Pathway: Oxidative phosphorylation - Buchnera aphidicola LL01 (Acyrthosiphon pisum)
KEGG pathway bua00190
Organism: Buchnera aphidicola LL01 (Acyrthosiphon pisum) (Prokaryotes > Bacteria > Enterobacteria > Buchnera)
Genes are placed on KEGG's reference pathway by orthology. The organism may not use every step.
Class: Metabolism > Energy metabolism

Reactions:
  Ubiquinone + NADH + H+ => Ubiquinol + NAD+. Ubiquinone + NADH + H+ + 4 H+ <=> Ubiquinol + NAD+ + 4 H+ (R11945, EC 7.1.1.2). Catalysed by NADH-quinone oxidoreductase subunit A: CWO_00780; NADH-quinone oxidoreductase subunit B: CWO_00785; NADH-quinone oxidoreductase subunit E: CWO_00795; NADH-quinone oxidoreductase subunit F: CWO_00800; NADH-quinone oxidoreductase subunit G: CWO_00805; NADH-quinone oxidoreductase subunit H: CWO_00810; NADH-quinone oxidoreductase subunit I: CWO_00815; NADH-quinone oxidoreductase subunit J: CWO_00820; NADH-quinone oxidoreductase subunit K: CWO_00825; NADH-quinone oxidoreductase subunit L: CWO_00830; NADH-quinone oxidoreductase subunit M: CWO_00835; NADH-quinone oxidoreductase subunit N: CWO_00840; NADH-quinone oxidoreductase subunit C/D: CWO_00790.

Other genes on the map:
  CWO_02475: protoheme IX farnesyltransferase [K02257; EC 2.5.1.141]
  CWO_02480: cytochrome O ubiquinol oxidase subunit IV [K02300]
  CWO_02485: cytochrome O ubiquinol oxidase subunit III [K02299]
  CWO_02490: cytochrome O ubiquinol oxidase subunit I [K02298; EC 7.1.1.3]
  CWO_02495: cytochrome O ubiquinol oxidase subunit II [K02297; EC 7.1.1.3]
  CWO_00030: F0F1 ATP synthase subunit alpha [K02111; EC 7.1.2.2, 7.2.2.1]
  CWO_00040: F0F1 ATP synthase subunit beta [K02112; EC 7.1.2.2, 7.2.2.1]
  CWO_00035: F0F1 ATP synthase subunit gamma [K02115]
  CWO_00025: F0F1 ATP synthase subunit delta [K02113]
  atpC (CWO_00045): F0F1 ATP synthase subunit epsilon [K02114]
  CWO_00010: F0F1 ATP synthase subunit A [K02108]
  CWO_00020: F0F1 ATP synthase subunit B [K02109]
  CWO_00015: F0F1 ATP synthase subunit C [K02110]
  CWO_00420: inorganic pyrophosphatase [K01507; EC 3.6.1.1]

Modules complete in this genome:
  NADH:quinone oxidoreductase, prokaryotes (M00144)
  Cytochrome o ubiquinol oxidase (M00417)
  F-type ATPase, prokaryotes and chloroplasts (M00157)
